One subsystem of AGORA2 Streptococcus agalactiae MRI Z1 200, a genome-scale metabolic model of Streptococcus agalactiae MRI Z1 200, version 2.01: 5 reactions and 11 genes.

reaction | equation | compartment | EC | gene rule | PMID
S-Alkyl-L-cysteine S-oxide alkyl-sulfenate-lyase | S-Alkyl-L-cysteine S-oxide <-> 2-aminoacrylic acid + Alkyl sulfenate | cytosol | - | SAG0113_RS0100155 or WP_000568323.1 | -
thiol-containing-reductant:hydroperoxide oxidoreductase | 2 Aryl thiol + Hydroperoxide <-> Water + alcohol + Oxidized thiol-containing reductant (R-S-S-R) | cytosol | - | WP_000060540.1 | -
2-mercaptoethanesulfonate,acetoacetate:NADP+ oxidoreductase | Acetoacetate + Coenzyme M + Nicotinamide adenine dinucleotide phosphate <-> Carbon dioxide + Nicotinamide adenine dinucleotide phosphate - reduced + 2-(2-Oxopropylthio)ethanesulfonate | cytosol | - | WP_000272351.1 | -
Thioredoxin reductase (EC 1.8.1.9) | proton + Nicotinamide adenine dinucleotide phosphate - reduced + Oxidized thioredoxin <-> Nicotinamide adenine dinucleotide phosphate + Reduced thioredoxin | cytosol | 1.8.1.9 | SAG0113_RS0105800 or SAG0113_RS0106420 | -
Thiosulfate thiol sulfurtransferase | 2 Reduced glutathione + thiosulfate(2-) <-> Oxidized glutathione + Hydrogen sulfide + Sulfite | cytosol | - | WP_000638895.1 or WP_000639602.1 or WP_000173346.1 or WP_000863499.1 or SAG0113_RS0104850 | -

Subsystem: Sulfur metabolism